AGORA2 Enterococcus faecium 7330381 1: Pyruvate metabolism
Organism: Enterococcus faecium 7330381 1
18 reactions and 19 genes.

reaction | equation | compartment | EC | gene rule | PMID
acetaldehyde dehydrogenase (acetylating) | Acetaldehyde + CoA + NAD+ <-> Acetyl-CoA + H+ + NADH | cytosol | 1.2.1.10 | SE5_RS05595 | -
Acetyl-CoA:carbon-dioxide ligase (ADP-forming) | Acetyl-CoA + Carboxybiotin-carboxyl-carrier protein -> Holocarboxylase (biotin covalent bound to Lys residue of apoC) + Malonyl-CoA | cytosol | 6.4.1.2 | SE5_RS11020 and SE5_RS11025 | -
Pyruvate-flavodoxin oxidoreductase (EC 1.2.7.-) | Acetyl-CoA + CO2 + Reduced ferredoxin <-> CoA + Oxidized ferredoxin + H+ + Pyruvate | cytosol | 1.2.7.1 | SE5_RS14130 | -
D-Lactate Dehydrogenase | D-lactate + NAD+ <-> H+ + NADH + Pyruvate | cytosol | 1.1.1.28 | SE5_RS11975 or SE5_RS15225 | -
pyruvate formate lyase | CoA + Pyruvate -> Acetyl-CoA + Formate | cytosol | 2.3.1.54 | SE5_RS11825 or SE5_RS11830 | -
phosphotransacetylase | Acetyl-CoA + phosphate <-> Acetyl phosphate + CoA | cytosol | 2.3.1.8 | SE5_RS07285 | -
acetate kinase | Acetate + ATP <-> Acetyl phosphate + ADP | cytosol | 2.7.2.1 | SE5_RS04490 | -
pyruvate oxidase | H+ + O2 + phosphate + Pyruvate -> Acetyl phosphate + CO2 + Hydrogen peroxide | cytosol | 1.2.3.3 | SE5_RS04770 | -
alcohol dehydrogenase (glycerol) | D-Glyceraldehyde + H+ + NADH <-> Glycerol + NAD+ | cytosol | 1.1.1.1 | SE5_RS05595 | -
Dihydroxyacetone phosphotransferase | glycerone + Phosphoenolpyruvate -> Dihydroxyacetone phosphate + Pyruvate | cytosol | 2.7.1.121 | SE5_RS06040 or SE5_RS06040 or SE5_RS06050 or SE5_RS06045 | -
Methylglyoxal Synthase | Dihydroxyacetone phosphate -> methylglyoxal + phosphate | cytosol | 4.2.3.3 | SE5_RS03495 | -
Lactoylglutathione Lyase | Reduced glutathione + methylglyoxal -> (R)-S-lactoylglutathionate(1-) | cytosol | 4.4.1.5 | SE5_RS07670 | -
Hydroxyacylglutathione Hydrolase | H2O + (R)-S-lactoylglutathionate(1-) -> Reduced glutathione + H+ + D-lactate | cytosol | 3.1.2.6 | SE5_RS12325 | -
D-Lactate dehydrogenase irreversible | 2 Ferricytochrome c + D-lactate -> 2 Ferrocytochrome C + 2 H+ + Pyruvate | cytosol | 1.1.2.4, 1.1.2.5 | SE5_RS15225 or SE5_RS11975 | -
D-lactate dehydrogenase | D-lactate + Ubiquinone-8 -> Pyruvate + Ubiquinol-8 | cytosol | 1.1.2.4 | SE5_RS11975 or SE5_RS15225 | -
L-Lactate dehydrogenase, irreversible | 2 Ferricytochrome c + L-lactate -> 2 Ferrocytochrome C + 2 H+ + Pyruvate | cytosol | - | SE5_RS09870 or SE5_RS12915 | -
L-Lactate dehydrogenase (ubiquinone) | L-lactate + Ubiquinone-8 -> Pyruvate + Ubiquinol-8 | cytosol | 1.1.2.3 | SE5_RS12915 or SE5_RS09870 | -
L-Lactate dehydrogenase (menaquinone) | L-lactate + Menaquinone 8 -> Menaquinol 8 + Pyruvate | cytosol | 1.1.2.3 | SE5_RS12915 or SE5_RS09870 | -

Genes: SE5_RS05595, SE5_RS11020, SE5_RS11025, SE5_RS04490, SE5_RS06040, SE5_RS06050, SE5_RS06045, SE5_RS15225, SE5_RS11975, SE5_RS12325, SE5_RS07670, SE5_RS09870, SE5_RS12915, SE5_RS03495, SE5_RS11825, SE5_RS11830, SE5_RS14130, SE5_RS07285, SE5_RS04770